Alternate Carbon Metabolism in an organism or community that the file does not name
Subsystem of SRR9220156.asm1 (Gibbons-Lab/2021_microbiome_course_data), a genome-scale metabolic model of an organism or community that the file does not name. It holds 208 reactions and 243 genes.
The model file names no subsystems; reactions are grouped by the subsystem or pathway that their identifiers have in BiGG, VMH, KEGG or MetaCyc, so a group may be only a fragment of its pathway.

1. S-Propane-1,2-diol facilitated transport (12PPDt)
   (S)-Propane-1,2-diol [extracellular space] <-> (S)-Propane-1,2-diol [cytosol]
   Genes: k141_9_29

2. Lacaldehyde reductase (S-propane-1,2-diol forming) (LCARS), EC 1.1.1.77
   H+ + L-Lactaldehyde + NADH <-> (S)-Propane-1,2-diol + NAD+  (cytosol)
   Genes: k141_224_15 or k141_283_77

3. 1,3-propanediol dehydrogenase (13PPDH2)
   3-Hydroxypropanal + H+ + NADPH <-> 1,3-Propanediol + NADP+  (cytosol)
   Genes: k141_128_23

4. 2-dehydro-D-gluconate reductase (NADH) (2DGLCNRx)
   2-Dehydro-D-gluconate + H+ + NADH -> D-Gluconate + NAD+  (cytosol)
   Genes: k141_275_17

5. 5-keto-D-gluconate 5-reductase (5DKGR)
   D-Gluconate + NAD+ <-> 5-Dehydro-D-gluconate + H+ + NADH  (cytosol)
   Genes: k141_283_31 or k141_59_87

6. 5-dehydro-D-gluconate reductase (5DGLCNR), EC 1.1.1.69
   5-Dehydro-D-gluconate + H+ + NADPH -> D-Gluconate + NADP+  (cytosol)
   Genes: k141_283_31 or k141_59_87

7. Gluconokinase (GNK), EC 2.7.1.12
   ATP + D-Gluconate -> 6-Phospho-D-gluconate + ADP + H+  (cytosol)
   Genes: k141_211_97 or k141_275_4 or k141_59_89

8. Phosphogluconate phosphatase (GNP)
   6-Phospho-D-gluconate + H2O -> D-Gluconate + Phosphate  (cytosol)
   Genes: k141_222_32 or k141_251_34

9. L-idonate 5-dehydrogenase (IDOND), EC 1.1.1.264, 1.1.1.366
   5-Dehydro-D-gluconate + H+ + NADH <-> L-Idonate + NAD+  (cytosol)

10. 2-dehydro-D-gluconate reductase (NADPH) (2DGLCNRy), EC 1.1.1.215
   2-Dehydro-D-gluconate + H+ + NADPH -> D-Gluconate + NADP+  (cytosol)
   Genes: k141_275_17

11. 2hh24dd hydratase (2HH24DDH1)
   2-Hydroxyhepta-2-4-dienedioate + H2O -> 2,4-Dihydroxyhept-2-enedioate  (cytosol)
   Genes: k141_224_9

12. 2,4-dihydroxyhept-2-ene-1,7-dioic acid aldolase (DHEDAA), EC 4.1.2.52
   2,4-Dihydroxyhept-2-enedioate -> Pyruvate + Succinic semialdehyde  (cytosol)
   Genes: k141_110_60

13. 2-dehydro-3-deoxy-6-phosphogalactonate aldolase (DDPGALA), EC 4.1.2.21, 4.1.2.55
   2-Dehydro-3-deoxy-D-galactonate 6-phosphate <-> Glyceraldehyde 3-phosphate + Pyruvate  (cytosol)
   Genes: k141_231_16

14. Glyceraldehyde-3-phosphate phosphatase (GAPP)
   Glyceraldehyde 3-phosphate + H2O -> D-Glyceraldehyde + Phosphate  (cytosol)
   Genes: k141_72_35

15. Alcohol dehydrogenase (glycerol) (ALCD19), EC 1.1.1.21, 1.1.1.72
   D-Glyceraldehyde + H+ + NADH <-> Glycerol + NAD+  (cytosol)
   Genes: k141_128_23 or k141_164_22 or k141_168_10 or k141_216_11 or k141_216_13 or k141_224_15 or k141_286_24 or k141_78_47

16. Glycerol dehydrogenase (GLYCDx), EC 1.1.1.6
   Glycerol + NAD+ -> Dihydroxyacetone + H+ + NADH  (cytosol)
   Genes: k141_195_28 or k141_211_168 or k141_9_51

17. Dihydroxyacetone phosphotransferase (DHAPT), EC 2.7.1.121
   Dihydroxyacetone + Phosphoenolpyruvate -> Dihydroxyacetone phosphate + Pyruvate  (cytosol)
   Genes: (k141_102_16 and k141_102_17) or (k141_102_16 and k141_102_17 and k141_282_14) or (k141_102_16 and k141_102_17 and k141_102_18 and k141_282_13 and k141_282_14)

18. Alkaline phosphatase (ALKP), EC 3.1.3.1, 3.1.3.2
   Dihydroxyacetone phosphate + H2O -> Dihydroxyacetone + Phosphate  (cytosol)
   Genes: k141_224_35 or k141_251_34

19. L-fuculose 1-phosphate aldolase (FCLPA), EC 4.1.2.17
   L-Fuculose 1-phosphate <-> Dihydroxyacetone phosphate + L-Lactaldehyde  (cytosol)
   Genes: k141_283_76 or k141_48_6 or k141_59_47

20. Glycerol-3-phosphate dehydrogenase (NADP) (G3PD2), EC 1.1.1.94
   Glycerol 3-phosphate + NADP+ <-> Dihydroxyacetone phosphate + H+ + NADPH  (cytosol)
   Genes: k141_287_55

21. Rhamnulose-1-phosphate aldolase (RMPA), EC 4.1.2.19
   L-Rhamnulose 1-phosphate <-> Dihydroxyacetone phosphate + L-Lactaldehyde  (cytosol)
   Genes: k141_9_3 or k141_9_5

22. Tagatose-bisphosphate aldolase (TGBPA), EC 4.1.2.40
   D-Tagatose 1,6-biphosphate <-> Dihydroxyacetone phosphate + Glyceraldehyde 3-phosphate  (cytosol)
   Genes: k141_93_41 or (k141_148_2 and k141_148_3) or (k141_148_2 and k141_164_13) or (k141_164_13 and k141_93_34) or (k141_93_34 and k141_93_41)

23. Lactaldehyde dehydrogenase (LCADi), EC 1.2.1.22
   H2O + L-Lactaldehyde + NAD+ -> 2 H+ + L-Lactate + NADH  (cytosol)
   Genes: k141_120_9 or k141_216_13 or k141_246_51 or k141_88_12

24. Lacaldehyde reductase (S-propane-1,2-diol forming) (LCARSyi)
   H+ + L-Lactaldehyde + NADPH -> (S)-Propane-1,2-diol + NADP+  (cytosol)
   Genes: k141_96_5

25. Methylisocitrate lyase (MCITL2), EC 4.1.3.30
   Methylisocitrate <-> Pyruvate + Succinate  (cytosol)
   Genes: k141_39_13

26. 3-oxoacid CoA-transferase (Succinyl-CoA: 3-methylbutanoate) (OCOAT2r)
   3-Methylbutanoic acid + Succinyl-CoA <-> Isovaleryl-CoA + Succinate  (cytosol)
   Genes: k141_94_4

27. 3-Methylbutanoyl-CoA:(acceptor) 2,3-oxidoreductase (MBCOAi), EC 1.3.8.4, 1.3.8.7, 1.3.99.10
   FAD + Isovaleryl-CoA <-> 3-Methylbut-2-enoyl-CoA + FADH2  (cytosol)
   Genes: k141_285_72

28. Propanoyl-CoA: succinate CoA-transferase (PPCSCT), EC 2.8.3.1
   Propanoyl-CoA + Succinate -> Propionate (n-C3:0) + Succinyl-CoA  (cytosol)
   Genes: k141_94_4

29. Acetate-CoA ligase (ADP-forming) (ACCOAL), EC 6.2.1.13
   ATP + CoA + Propionate (n-C3:0) -> ADP + Phosphate + Propanoyl-CoA  (cytosol)
   Genes: k141_48_135

30. 2-methylcitrate synthase (MCITS), EC 2.3.3.5
   H2O + Oxaloacetate + Propanoyl-CoA -> 2-Methylcitrate + CoA + H+  (cytosol)
   Genes: k141_206_166

31. 2-methylcitrate dehydratase (MCITD), EC 4.2.1.79
   2-Methylcitrate -> Cis-2-Methylaconitate + H2O  (cytosol)

32. 2-methylisocitrate dehydratase (MICITDr), EC 4.2.1.99
   Cis-2-Methylaconitate + H2O <-> Methylisocitrate  (cytosol)
   Genes: k141_206_109 or k141_246_22 or k141_278_19

33. Propanoyl-CoA:NADP+ 2-oxidoreductase (PCNO), EC 1.3.1.-, 1.3.1.84
   NADP+ + Propanoyl-CoA <-> H+ + NADPH + Propenoyl-CoA  (cytosol)
   Genes: k141_164_22

34. Phosphate acetyltransferase (PTA2), EC 2.3.1.222, 2.3.1.8
   Phosphate + Propanoyl-CoA -> CoA + Propanoyl phosphate  (cytosol)
   Genes: k141_110_110 or k141_140_4 or k141_88_4

35. Propionate kinase (PPAKr), EC 2.7.2.15
   ADP + Propanoyl phosphate <-> ATP + Propionate (n-C3:0)  (cytosol)
   Genes: k141_110_109 or k141_210_31 or k141_88_9 or k141_93_20

36. Methylmalonyl-CoA mutase (MMM)
   Succinyl-CoA -> (S)-Methylmalonyl-CoA  (cytosol)
   Genes: k141_94_7

37. Methylmalonyl-CoA decarboxylase (MMCD), EC 4.1.1.41, 4.1.1.9
   H+ + (S)-Methylmalonyl-CoA -> CO2 + Propanoyl-CoA  (cytosol)
   Genes: k141_94_5

38. Methylmalonyl-CoA epimerase (MME), EC 5.1.99.1
   (R)-Methylmalonyl-CoA <-> (S)-Methylmalonyl-CoA  (cytosol)

39. Methylmalonyl-CoA mutase (MMM2), EC 5.4.99.2
   Succinyl-CoA -> (R)-Methylmalonyl-CoA  (cytosol)
   Genes: k141_94_7

40. Glycerol kinase (GLYK), EC 2.7.1.30
   ATP + Glycerol -> ADP + Glycerol 3-phosphate + H+  (cytosol)
   Genes: k141_283_73 or k141_59_89 or k141_9_28

41. Glycerol-3-phosphatase (G3PT), EC 3.1.3.2, 3.1.3.21
   Glycerol 3-phosphate + H2O -> Glycerol + Phosphate  (cytosol)
   Genes: k141_110_106 or k141_206_56 or k141_241_29

42. 3-hydroxycinnamate hydroxylase (3HCINNMH), EC 1.14.13.127
   3-hydroxycinnamic acid + H+ + NADH + O2 -> 2,3-dihydroxicinnamic acid + H2O + NAD+  (cytosol)
   Genes: k141_224_6

43. 2,3-dihydroxycinnamate 1,2-dioxygenase (DHCINDO), EC 1.13.11.16
   2,3-dihydroxicinnamic acid + O2 -> H+ + 2-hydroxy-6-ketononatrienedioate  (cytosol)
   Genes: k141_224_7

44. 2-hydroxy-6-ketononotrienedioate hydrolase (HKNTDH), EC 3.7.1.14
   H2O + 2-hydroxy-6-ketononatrienedioate -> Fumarate + H+ + 2-Oxopent-4-enoate  (cytosol)
   Genes: k141_224_8

45. 2-oxopent-4-enoate hydratase (OP4ENH), EC 4.2.1.80
   H2O + 2-Oxopent-4-enoate -> 4-Hydroxy-2-oxopentanoate  (cytosol)
   Genes: k141_224_9

46. 4-hydroxy-2-oxopentanoate aldolase (HOPNTAL), EC 4.1.2.n4, 4.1.3.39
   4-Hydroxy-2-oxopentanoate -> Acetaldehyde + Pyruvate  (cytosol)
   Genes: k141_224_11

47. Aldehyde dehydrogenase (acetaldehyde, NAD) (ALDD2x), EC 1.2.1.3, 1.2.1.5
   Acetaldehyde + H2O + NAD+ -> Acetate + 2 H+ + NADH  (cytosol)
   Genes: k141_216_13 or k141_246_51 or k141_251_4 or k141_282_43 or k141_72_54 or k141_88_12

48. Aldehyde dehydrogenase (acetaldehyde, NADP) (ALDD2y), EC 1.2.1.-, 1.2.1.4, 1.2.1.5
   Acetaldehyde + H2O + NADP+ -> Acetate + 2 H+ + NADPH  (cytosol)
   Genes: k141_128_17 or k141_128_23 or k141_216_13 or k141_238_15 or k141_246_51 or k141_88_12 or k141_96_5

49. 3-(3-hydroxy-phenyl)propionate hydroxylase (3HPPPNH), EC 1.14.13.127
   3-(3-hydroxy-phenyl)propionate + H+ + NADH + O2 -> 3-(2,3-Dihydroxyphenyl)propanoate + H2O + NAD+  (cytosol)
   Genes: k141_224_6

50. 2,3-dihydroxypheylpropionate 1,2-dioxygenase (HPPPNDO), EC 1.13.11.16
   3-(2,3-Dihydroxyphenyl)propanoate + O2 -> H+ + 2-Hydroxy-6-oxonona-2,4-diene-1,9-dioate  (cytosol)
   Genes: k141_224_7

51. 2-hydroxy-6-ketonona-2,4-dienedioic acid hydrolase (HKNDDH), EC 3.7.1.14
   H2O + 2-Hydroxy-6-oxonona-2,4-diene-1,9-dioate -> H+ + 2-Oxopent-4-enoate + Succinate  (cytosol)
   Genes: k141_224_8

52. Alpha-amylase (AAMYL)
   1,4-alpha-D-glucan -> Maltohexaose  (cytosol)
   Genes: k141_210_5

53. Amylomaltase (maltohexaose) (AMALT4), EC 2.4.1.25
   Maltose + Maltohexaose -> D-Glucose + Maltoheptaose  (cytosol)
   Genes: k141_211_74

54. Xylose isomerase (XYLI2), EC 5.3.1.5
   D-Glucose <-> D-Fructose  (cytosol)
   Genes: k141_275_3

55. Hexokinase (D-fructose:ATP) (HEX7), EC 2.7.1.1, 2.7.1.4
   ATP + D-Fructose -> ADP + D-Fructose 6-phosphate + H+  (cytosol)
   Genes: k141_164_17 or k141_224_46 or k141_288_6 or k141_72_80

56. Allulose 6-phosphate epimerase (ALLULPE), EC 5.1.3.-
   Allulose 6-phosphate <-> D-Fructose 6-phosphate  (cytosol)
   Genes: k141_48_116

57. D-fructose 6-phosphate phosphatase (F6PP)
   D-Fructose 6-phosphate + H2O -> D-Fructose + Phosphate  (cytosol)
   Genes: k141_110_106 or k141_123_58 or k141_206_56 or k141_231_12 or k141_251_34

58. Mannitol-1-phosphate 5-dehydrogenase (M1PD), EC 1.1.1.17
   D-Mannitol 1-phosphate + NAD+ <-> D-Fructose 6-phosphate + H+ + NADH  (cytosol)
   Genes: k141_216_4

59. Mannose-6-phosphate isomerase (MAN6PI), EC 5.3.1.8
   D-Mannose 6-phosphate <-> D-Fructose 6-phosphate  (cytosol)
   Genes: k141_189_44 or k141_95_2

60. Sorbitol-6-phosphate dehydrogenase (SBTPD), EC 1.1.1.140
   NAD+ + D-Sorbitol 6-phosphate <-> D-Fructose 6-phosphate + H+ + NADH  (cytosol)
   Genes: k141_59_11

61. Maltodextrin glucosidase (maltoheptaose) (MLTG5), EC 3.2.1.20
   H2O + Maltoheptaose -> D-Glucose + Maltohexaose  (cytosol)
   Genes: k141_206_60 or k141_208_12 or k141_276_13

62. Maltodextrin glucosidase (maltohexaose) (MLTG4), EC 3.2.1.20
   H2O + Maltohexaose -> D-Glucose + Maltopentaose  (cytosol)
   Genes: k141_206_60 or k141_208_12 or k141_276_13

63. Amylomaltase (maltopentaose) (AMALT3), EC 2.4.1.25
   Maltose + Maltopentaose -> D-Glucose + Maltohexaose  (cytosol)
   Genes: k141_211_74

64. Maltodextrin phosphorylase (maltohexaose) (MLTP2), EC 2.4.1.1
   Maltohexaose + Phosphate <-> D-Glucose 1-phosphate + Maltopentaose  (cytosol)
   Genes: k141_211_75

65. Maltodextrin phosphorylase (maltopentaose) (MLTP1), EC 2.4.1.1
   Maltopentaose + Phosphate <-> D-Glucose 1-phosphate + Maltotetraose  (cytosol)
   Genes: k141_211_75

66. Maltodextrin phosphorylase (maltoheptaose) (MLTP3), EC 2.4.1.1
   Maltoheptaose + Phosphate <-> D-Glucose 1-phosphate + Maltohexaose  (cytosol)
   Genes: k141_211_75

67. Phosphoglucomutase (PGMT), EC 5.4.2.2, 5.4.2.5, 5.4.2.8
   D-Glucose 1-phosphate <-> D-Glucose 6-phosphate  (cytosol)
   Genes: k141_189_45 or k141_211_169 or k141_241_42 or k141_246_63 or k141_251_34 or k141_287_51 or k141_63_47

68. Alpha,alpha-trehalose-phosphate synthase (UDP-forming) (TRE6PS), EC 2.4.1.15
   D-Glucose 6-phosphate + UDPglucose -> H+ + Alpha,alpha'-Trehalose 6-phosphate + UDP  (cytosol)
   Genes: k141_210_32

69. Trehalose-6-phosphate hydrolase (TRE6PH), EC 3.2.1.122, 3.2.1.93
   H2O + Alpha,alpha'-Trehalose 6-phosphate -> D-Glucose 6-phosphate + D-Glucose  (cytosol)
   Genes: k141_208_12

70. Trehalose-phosphatase (TRE6PP), EC 3.1.3.12
   H2O + Alpha,alpha'-Trehalose 6-phosphate -> Phosphate + Trehalose  (cytosol)
   Genes: k141_210_31 or k141_210_32 or k141_246_62 or k141_93_20

71. Maltose trehalose isomerase (MTI), EC 5.4.99.16
   Trehalose <-> Maltose  (cytosol)
   Genes: k141_208_12 or k141_216_34

72. Amylomaltase (maltotriose) (AMALT1), EC 2.4.1.25
   Maltose + Maltotriose -> D-Glucose + Maltotetraose  (cytosol)
   Genes: k141_211_74

73. Amylomaltase (maltotetraose) (AMALT2), EC 2.4.1.25
   Maltose + Maltotetraose -> D-Glucose + Maltopentaose  (cytosol)
   Genes: k141_211_74

74. Maltodextrin glucosidase (maltopentaose) (MLTG3), EC 3.2.1.20, 3.2.1.74
   H2O + Maltopentaose -> D-Glucose + Maltotetraose  (cytosol)
   Genes: k141_206_60 or k141_208_12 or k141_276_13

75. Maltodextrin glucosidase (maltotetraose) (MLTG2)
   H2O + Maltotetraose -> D-Glucose + Maltotriose  (cytosol)
   Genes: k141_206_60 or k141_208_12 or k141_276_13

76. Maltodextrin glucosidase (maltotriose) (MLTG1), EC 3.2.1.20
   H2O + Maltotriose -> D-Glucose + Maltose  (cytosol)
   Genes: k141_206_60 or k141_208_12 or k141_276_13

77. Alpha,alpha-trehalase (TREH), EC 3.2.1.28
   H2O + Trehalose -> 2 D-Glucose  (cytosol)
   Genes: k141_102_19 or k141_167_3

78. TREP
   Phosphate + Trehalose -> D-Glucose 1-phosphate + D-Glucose  (cytosol)
   Genes: k141_246_62

79. UDPglucose--hexose-1-phosphate uridylyltransferase (UGLT), EC 2.7.7.12
   Alpha-D-Galactose 1-phosphate + UDPglucose <-> D-Glucose 1-phosphate + UDPgalactose  (cytosol)
   Genes: k141_206_123

80. UDPglucose 4-epimerase (UDPG4E), EC 5.1.3.2
   UDPglucose <-> UDPgalactose  (cytosol)
   Genes: k141_189_52 or k141_206_122 or k141_287_45

81. Alpha-amylase (periplasm) (AAMYLpp)
   1,4-alpha-D-glucan -> Maltohexaose  (periplasm)
   Genes: k141_216_34

82. Arbutin 6-phosphate glucohydrolase (AB6PGH), EC 3.2.1.86
   Arbutin 6-phosphate + H2O -> D-Glucose 6-phosphate + Hydroquinone  (cytosol)
   Genes: k141_255_24 or k141_59_22 or k141_72_42 or k141_94_24 or (k141_72_42 and k141_94_24)

83. N-acetylmuramate 6-phosphate hydrolase (ACM6PH), EC 4.2.1.126
   N-acetylmuramate 6-phosphate + H2O -> N-Acetyl-D-glucosamine 6-phosphate + D-Lactate  (cytosol)
   Genes: k141_282_25

84. N-acetylglucosamine-6-phosphate deacetylase (AGDC), EC 3.5.1.25
   N-Acetyl-D-glucosamine 6-phosphate + H2O -> Acetate + D-Glucosamine 6-phosphate  (cytosol)
   Genes: k141_241_31 or k141_93_39

85. Glucosamine-6-phosphate deaminase (G6PDA), EC 3.5.99.6
   D-Glucosamine 6-phosphate + H2O -> D-Fructose 6-phosphate + Ammonium  (cytosol)
   Genes: k141_241_32 or k141_63_76

86. N-acetylmannosamine 6-phosphate epimerase (AMANAPEr), EC 5.1.3.9
   N-Acetyl-D-mannosamine 6-phosphate <-> N-Acetyl-D-glucosamine 6-phosphate  (cytosol)
   Genes: k141_63_5

87. N-Acetylneuraminate lyase (ACNML), EC 4.1.3.3
   N-Acetylneuraminate -> N-Acetyl-D-mannosamine + Pyruvate  (cytosol)
   Genes: k141_63_3

88. N-acetyl-D-mannosamine kinase (AMANK), EC 2.7.1.60
   N-Acetyl-D-mannosamine + ATP -> N-Acetyl-D-mannosamine 6-phosphate + ADP + H+  (cytosol)
   Genes: k141_63_6

89. Adenosine hydrolase (ADNUC), EC 3.2.2.1, 3.2.2.7, 3.2.2.8
   Adenosine + H2O -> Adenine + D-Ribose  (cytosol)
   Genes: k141_201_30 or k141_241_15 or k141_285_81

90. Ribokinase (RBK), EC 2.7.1.15
   ATP + D-Ribose -> ADP + H+ + Alpha-D-Ribose 5-phosphate  (cytosol)
   Genes: k141_105_6 or k141_242_26

91. Phosphopentomutase (PPM), EC 5.4.2.2, 5.4.2.7
   Alpha-D-Ribose 1-phosphate <-> Alpha-D-Ribose 5-phosphate  (cytosol)
   Genes: k141_141_29 or k141_189_45 or k141_211_37 or k141_63_47

92. Ribose 5-phosphate phosphatase (R5PP)
   H2O + Alpha-D-Ribose 5-phosphate -> Phosphate + D-Ribose  (cytosol)
   Genes: k141_110_106 or k141_206_56 or k141_231_12 or k141_241_29 or k141_251_34

93. Alcohol dehydrogenase (butanol) (ALCD4), EC 1.1.1.-
   Butanol + NAD+ <-> Butanal + H+ + NADH  (cytosol)
   Genes: k141_216_11 or k141_78_47

94. Aldehyde dehydrogenase (butanal, NAD) (ALDD4)
   Butanal + H2O + NAD+ -> Butyrate (n-C4:0) + 2 H+ + NADH  (cytosol)
   Genes: k141_246_51

95. Acetyl-CoA:butyrate-CoA transferase (BUTCT), EC 2.8.3.8
   Acetyl-CoA + Butyrate (n-C4:0) -> Acetate + Butanoyl-CoA  (cytosol)
   Genes: k141_110_31 and k141_110_32

96. Aldehyde dehydrogenase (phenylacetaldehyde, NAD) (ALDD19xr), EC 1.2.1.39, 1.2.1.5
   H2O + NAD+ + Phenylacetaldehyde <-> 2 H+ + NADH + Phenylacetic acid  (cytosol)
   Genes: k141_120_33 or k141_216_13 or k141_246_51 or k141_88_12

97. Aldehyde dehydrogenase (propanal, NADP) (ALDD3y)
   H2O + NADP+ + Propanal -> 2 H+ + NADPH + Propionate (n-C3:0)  (cytosol)
   Genes: k141_128_23 or k141_216_13 or k141_96_5

98. Allose kinase (ALLK), EC 2.7.1.55
   D-Allose + ATP -> ADP + D-Allose 6-phosphate + H+  (cytosol)
   Genes: k141_48_117

99. Allose 6-phosphate isomerase (ALLPI), EC 5.3.1.6
   D-Allose 6-phosphate <-> Allulose 6-phosphate  (cytosol)
   Genes: k141_48_110

100. Allantoate amidohydrolase (ALLTAMH), EC 3.5.3.9
   Allantoate + 2 H2O + 2 H+ -> CO2 + 2 Ammonium + (-)-Ureidoglycolate  (cytosol)
   Genes: k141_82_17 or k141_82_18

101. Altronate hydrolase (ALTRH), EC 4.2.1.7
   D-Altronate -> 2-Dehydro-3-deoxy-D-gluconate + H2O  (cytosol)
   Genes: k141_209_7

102. 2-dehydro-3-deoxygluconokinase (DDGLK), EC 2.7.1.178, 2.7.1.45
   2-Dehydro-3-deoxy-D-gluconate + ATP -> 2-Dehydro-3-deoxy-D-gluconate 6-phosphate + ADP + H+  (cytosol)
   Genes: k141_105_6 or k141_244_3 or k141_288_6

103. L-fucose isomerase (ARABDI), EC 5.3.1.3
   D Arabinose <-> D-Ribulose  (cytosol)
   Genes: k141_283_74

104. L-arabinose isomerase (ARAI), EC 5.3.1.4, 5.3.1.5
   L-Arabinose <-> L-Ribulose  (cytosol)
   Genes: k141_285_49

105. L-ribulokinase (L-ribulose) (RBK_L1), EC 2.7.1.16
   ATP + L-Ribulose -> ADP + H+ + L-Ribulose 5-phosphate  (cytosol)
   Genes: k141_283_73 or k141_285_48

106. L-ribulose-phosphate 4-epimerase (RBP4E), EC 5.1.3.4
   L-Ribulose 5-phosphate <-> D-Xylulose 5-phosphate  (cytosol)
   Genes: k141_211_43 or k141_216_22 or k141_285_50 or k141_48_6

107. L-ascorbate 6-phosphate lactonase (ASCBPL), EC 3.1.1.-
   L-ascorbate-6-phosphate + H2O -> 3-keto-L-gulonate-6-phosphate + H+  (cytosol)
   Genes: k141_48_12

108. 3-keto-L-gulonate 6-phosphate decarboxylase (KG6PDC), EC 4.1.1.85
   3-keto-L-gulonate-6-phosphate + H+ -> CO2 + L-Xylulose 5-phosphate  (cytosol)
   Genes: k141_216_24 or k141_48_8

109. L-xylulose 5-phosphate 3-epimerase (X5PL3E), EC 5.-.-.-, 5.1.3.22
   L-Xylulose 5-phosphate -> L-Ribulose 5-phosphate  (cytosol)
   Genes: k141_216_23 or k141_48_7

110. 6-phospho-beta-glucosidase (BGLA1)
   6-Phospho-beta-D-glucosyl-(1,4)-D-glucose + H2O -> D-Glucose 6-phosphate + D-Glucose  (cytosol)
   Genes: k141_255_24 or k141_59_22 or k141_72_42 or k141_94_24

111. 3,5-cyclic-nucleotide phosphodiesterase (CDGUNPD)
   Cyclic diguanosine monophosphate + H2O -> 5-Phosphoguanylyl(3->5)guanosine + H+  (cytosol)
   Genes: k141_110_30 or k141_140_46 or k141_168_21 or k141_189_11 or k141_197_13 or k141_246_32 or k141_288_5 or k141_288_9 or k141_72_138

112. Cinnamate dioxygenase (CINNDO), EC 1.14.12.19
   Trans-Cinnamate + H+ + NADH + O2 -> Cis-3-(3-carboxyethenyl)-3,5-cyclohexadiene-1,2-diol + NAD+  (cytosol)
   Genes: k141_286_17 and k141_286_18 and k141_286_19 and k141_286_21

113. 2,3-dihydroxycinnamate dehydrogenase (DHCIND), EC 1.3.1.87
   Cis-3-(3-carboxyethenyl)-3,5-cyclohexadiene-1,2-diol + NAD+ -> 2,3-dihydroxicinnamic acid + H+ + NADH  (cytosol)
   Genes: k141_286_20

114. Cytidine hydrolase (CYTDH), EC 3.2.2.3, 3.2.2.8
   Cytidine + H2O -> Cytosine + D-Ribose  (cytosol)
   Genes: k141_201_30 or k141_241_15 or k141_285_81

115. 2,3-diaminopropionate amonnia lyase (DAPAL), EC 4.3.1.15
   2,3-diaminopropionate + H2O + H+ -> 2 Ammonium + Pyruvate  (cytosol)

116. Diacetylchitobiose-6-phosphate hydrolase (DC6PH)
   Diacetylchitobiose-6-phosphate + H2O -> N-Acetyl-D-glucosamine 6-phosphate + N-Acetyl-D-glucosamine  (cytosol)
   Genes: k141_72_42

117. 2,5-diketo-D-gluconate reductase (DKGLCNR1)
   2,5-diketo-D-gluconate + H+ + NADPH -> 2-Dehydro-L-gulonate + NADP+  (cytosol)
   Genes: k141_128_24 or k141_272_91

118. 2-Dehydro-L-gulonate reductase to gluconate (NADH) (2DGULRGx)
   2-Dehydro-L-gulonate + H+ + NADH -> D-Gluconate + NAD+  (cytosol)
   Genes: k141_275_17

119. 2-Dehydro-L-gulonate reductase to gluconate (NADPH) (2DGULRGy)
   2-Dehydro-L-gulonate + H+ + NADPH -> D-Gluconate + NADP+  (cytosol)
   Genes: k141_275_17

120. 2-dehydro-L-gulonate reductase (NADH) (2DGULRx)
   2-Dehydro-L-gulonate + H+ + NADH -> L-Idonate + NAD+  (cytosol)
   Genes: k141_275_17

121. 2-dehydro-L-gulonate reductase (NADPH) (2DGULRy)
   2-Dehydro-L-gulonate + H+ + NADPH -> L-Idonate + NADP+  (cytosol)
   Genes: k141_275_17

122. 2,5-diketo-D-gluconate reductase (NADH) (DKGLCNR2x)
   2,5-diketo-D-gluconate + H+ + NADH -> 5-Dehydro-D-gluconate + NAD+  (cytosol)
   Genes: k141_275_17

123. 2,5-diketo-D-gluconate reductase (NADPH) (DKGLCNR2y), EC 1.1.1.215
   2,5-diketo-D-gluconate + H+ + NADPH -> 5-Dehydro-D-gluconate + NADP+  (cytosol)
   Genes: k141_275_17

124. Deoxyribokinase (DRBK), EC 2.7.1.15
   ATP + Deoxyribose -> 2-Deoxy-D-ribose 5-phosphate + ADP + H+  (cytosol)
   Genes: k141_105_6 or k141_242_26

125. Deoxyribose-phosphate aldolase (DRPA), EC 4.1.2.4
   2-Deoxy-D-ribose 5-phosphate -> Acetaldehyde + Glyceraldehyde 3-phosphate  (cytosol)
   Genes: k141_141_31

126. Phosphopentomutase 2 (deoxyribose) (PPM2), EC 5.4.2.7
   2-Deoxy-D-ribose 1-phosphate <-> 2-Deoxy-D-ribose 5-phosphate  (cytosol)
   Genes: k141_141_29

127. D(-)-tartrate dehydratase (DTARTD), EC 4.2.1.81
   D-tartrate -> H2O + Oxaloacetate  (cytosol)
   Genes: k141_48_79 or k141_59_79 or k141_95_1

128. D-fructose 1-phosphate phosphatase (F1PP)
   D-Fructose 1-phosphate + H2O -> D-Fructose + Phosphate  (cytosol)
   Genes: k141_110_106 or k141_206_56 or k141_231_12 or k141_251_34

129. L-fucose isomerase (FCI), EC 5.3.1.3
   L-Fucose <-> L-fuculose  (cytosol)
   Genes: k141_283_74

130. L-fuculokinase (FCLK), EC 2.7.1.51
   ATP + L-fuculose -> ADP + L-Fuculose 1-phosphate + H+  (cytosol)
   Genes: k141_283_73

131. Beta-fructofuranosidase (FFSD), EC 3.2.1.26
   H2O + Sucrose 6-phosphate -> D-Fructose + D-Glucose 6-phosphate  (cytosol)

132. Fructose-1-phosphate kinase (FRUK), EC 2.7.1.56
   ATP + D-Fructose 1-phosphate -> ADP + D-Fructose 1,6-bisphosphate + H+  (cytosol)
   Genes: k141_197_22

133. Glycerol-2-phosphate phosphatase (G2PP), EC 3.1.3.19
   Glycerol 2-phosphate + H2O -> Glycerol + Phosphate  (cytosol)
   Genes: k141_286_12

134. Glycerol 2-phosphate phosphatase (periplasmic) (G2PPpp), EC 3.1.3.19
   Glycerol 2-phosphate + H2O -> Glycerol + Phosphate  (periplasm)
   Genes: k141_224_35 or k141_68_17

135. Galactarate dehydratase (GALCTD), EC 4.2.1.42
   D-Galactarate -> 5-Dehydro-4-deoxy-D-glucarate + H2O  (cytosol)
   Genes: k141_93_30 or k141_9_66

136. 5-dehydro-4-deoxyglucarate aldolase (GLCRAL), EC 4.1.2.20
   5-Dehydro-4-deoxy-D-glucarate -> 2-Hydroxy-3-oxopropanoate + Pyruvate  (cytosol)
   Genes: k141_93_28

137. Hydroxypyruvate isomerase (HPYRI), EC 5.3.1.22
   Hydroxypyruvate <-> 2-Hydroxy-3-oxopropanoate  (cytosol)
   Genes: k141_238_6 or k141_59_48

138. Tartronate semialdehyde reductase (TRSARr), EC 1.1.1.60
   2-Hydroxy-3-oxopropanoate + H+ + NADH <-> (R)-Glycerate + NAD+  (cytosol)
   Genes: k141_238_5 or k141_93_27

139. L-galactonate oxidoreductase (GALCTLO), EC 1.1.1.
   L-Galactonate + NAD+ -> H+ + NADH + D-Tagaturonate  (cytosol)
   Genes: k141_141_54

140. Glucuronate isomerase (D-galacturonate) (GUI2), EC 5.3.1.12
   D-Galacturonate <-> D-Tagaturonate  (cytosol)
   Genes: k141_209_6

141. Tagaturonate reductase (TAGURr), EC 1.1.1.58
   D-Altronate + NAD+ <-> H+ + NADH + D-Tagaturonate  (cytosol)
   Genes: k141_255_12

142. Galactonate dehydratase (GALCTND), EC 4.2.1.140, 4.2.1.6
   D-Galactonate -> 2-Dehydro-3-deoxy-D-galactonate + H2O  (cytosol)
   Genes: k141_231_17

143. 2-dehydro-3-deoxygalactonokinase (DDGALK), EC 2.7.1.178, 2.7.1.58
   2-Dehydro-3-deoxy-D-galactonate + ATP -> 2-Dehydro-3-deoxy-D-galactonate 6-phosphate + ADP + H+  (cytosol)
   Genes: k141_231_15

144. Aldose-1-epimerase (GALM2pp), EC 5.1.3.3
   Beta D-Galactose -> D-Galactose  (periplasm)
   Genes: k141_206_125

145. A-galactosidase (melibiose) (GALS3), EC 3.2.1.22
   H2O + Melibiose -> D-Galactose + D-Glucose  (cytosol)
   Genes: k141_206_60 or k141_276_13 or k141_48_81

146. Galactokinase (GALKr), EC 2.7.1.6
   ATP + D-Galactose <-> ADP + Alpha-D-Galactose 1-phosphate + H+  (cytosol)
   Genes: k141_189_48 or k141_206_124

147. Glucarate dehydratase (GLCRD), EC 4.2.1.40
   D-Glucarate -> 5-Dehydro-4-deoxy-D-glucarate + H2O  (cytosol)
   Genes: k141_283_88 or k141_283_89

148. Galactitol-1-phosphate dehydrogenase (GLTPD), EC 1.1.1.251
   Galactitol 1-phosphate + NAD+ <-> H+ + NADH + D-Tagatose 6-phosphate  (cytosol)
   Genes: k141_136_32 or k141_189_3 or k141_287_47 or k141_68_22

149. Phosphofructokinase (PFK_2), EC 2.7.1.11, 2.7.1.144, 2.7.1.56
   ATP + D-Tagatose 6-phosphate -> ADP + H+ + D-Tagatose 1,6-biphosphate  (cytosol)
   Genes: k141_148_2 or k141_72_31 or k141_9_18

150. Glycolate oxidase (GLYCTO2)
   Glycolate + Ubiquinone-8 -> Glyoxylate + Ubiquinol-8  (cytosol)
   Genes: k141_177_46 or (k141_177_44 and k141_177_45 and k141_177_46)

151. Glycolate oxidase (GLYCTO3)
   Glycolate + Menaquinone 8 -> Glyoxylate + Menaquinol 8  (cytosol)
   Genes: k141_177_46 or (k141_177_44 and k141_177_45 and k141_177_46)

152. Glycolate oxidase (GLYCTO4)
   2-Demethylmenaquinone 8 + Glycolate -> 2-Demethylmenaquinol 8 + Glyoxylate  (cytosol)
   Genes: k141_177_46 or (k141_177_44 and k141_177_45 and k141_177_46)

153. 3-phosphohydroxypyruvate phosphatase (HPYRP)
   3-Phosphohydroxypyruvate + H2O -> Hydroxypyruvate + Phosphate  (cytosol)
   Genes: k141_72_120

154. Hydroxypyruvate reductase (NADH) (HPYRRx), EC 1.1.1.26, 1.1.1.29, 1.1.1.81
   H+ + Hydroxypyruvate + NADH -> (R)-Glycerate + NAD+  (cytosol)
   Genes: k141_205_4 or k141_207_112 or k141_275_17 or k141_283_62 or k141_94_14

155. Hydroxypyruvate reductase (NADPH) (HPYRRy), EC 1.1.1.79, 1.1.1.81
   H+ + Hydroxypyruvate + NADPH -> (R)-Glycerate + NADP+  (cytosol)
   Genes: k141_207_112 or k141_275_17 or k141_94_14

156. Myo-Inositol:oxygen oxidoreductase (INOSTO), EC 1.13.99.1
   Myo-Inositol + O2 <-> D-Glucuronate + H2O + H+  (cytosol)
   Genes: k141_211_154

157. Glucuronate isomerase (D-glucuronate) (GUI1), EC 5.3.1.12
   D-Glucuronate <-> D-Fructuronate  (cytosol)
   Genes: k141_209_6

158. Mannonate oxidoreductase (MANAO), EC 1.1.1.57
   D-Mannonate + NAD+ <-> D-Fructuronate + H+ + NADH  (cytosol)
   Genes: k141_146_13 or k141_255_39

159. B-galactosidase (LACZ), EC 3.2.1.108, 3.2.1.23
   H2O + Lactose -> D-Galactose + D-Glucose  (cytosol)
   Genes: k141_224_3 or k141_53_3 or k141_54_17

160. B-galactosidase (LACZpp), EC 3.2.1.108, 3.2.1.23
   H2O + Lactose -> D-Galactose + D-Glucose  (periplasm)
   Genes: k141_54_17

161. Lyxose isomerase (LYXI), EC 5.3.1.-
   L-Lyxose -> L-Xylulose  (cytosol)
   Genes: k141_9_4

162. L-xylulokinase (XYLK2), EC 2.7.1.53
   ATP + L-Xylulose -> ADP + H+ + L-Xylulose 5-phosphate  (cytosol)
   Genes: k141_216_25 or k141_285_48

163. Malate decarboxylating oxidoreductase (decarboxylating) (MALDDH), EC 1.1.1.83
   D-Malate + NAD+ -> CO2 + NADH + Pyruvate  (cytosol)
   Genes: k141_72_107

164. 2-O-alpha-mannosyl-6-phosphate-D-glycerate hydrolase (MANPGH), EC 3.2.1.170
   H2O + 2(alpha-D-Mannosyl-6-phosphate)-D-glycerate -> (R)-Glycerate + D-Mannose 6-phosphate  (cytosol)

165. Mannose 6-phosphate phosphatase (MN6PP)
   H2O + D-Mannose 6-phosphate -> D-Mannose + Phosphate  (cytosol)
   Genes: k141_123_58 or k141_206_56 or k141_231_12 or k141_72_35

166. Hexokinase (D-mannose:ATP) (HEX4), EC 2.7.1.1, 2.7.1.7
   ATP + D-Mannose -> ADP + H+ + D-Mannose 6-phosphate  (cytosol)
   Genes: k141_207_26 or k141_224_46

167. Phosphomannomutase (PMANM), EC 5.4.2.8
   D-Mannose 1-phosphate <-> D-Mannose 6-phosphate  (cytosol)
   Genes: k141_189_45 or k141_63_47

168. 1-O-Methyl-Beta-D-glucuronidase (METGLCUR)
   H2O + 1-O-methyl-Beta-D-glucuronate -> D-Glucuronate + Methanol  (cytosol)
   Genes: k141_213_81

169. Alcohol dehydrogenase (methanol) (ALCD1), EC 1.1.1.244
   Methanol + NAD+ <-> Formaldehyde + H+ + NADH  (cytosol)
   Genes: k141_216_11 or k141_224_15 or k141_72_40

170. D-mannonate hydrolyase (MNNH), EC 4.2.1.8
   D-Mannonate -> 2-Dehydro-3-deoxy-D-gluconate + H2O  (cytosol)
   Genes: k141_146_12

171. 2-Oxobutanoate formate lyase (OBTFL), EC 2.3.1.54
   2-Oxobutanoate + CoA -> Formate + Propanoyl-CoA  (cytosol)
   Genes: k141_286_60 or k141_51_6 or k141_88_15 or (k141_51_6 and k141_51_7) or (k141_51_7 and k141_93_19) or (k141_88_15 and k141_88_16) or (k141_88_16 and k141_9_56) or (k141_286_60 and k141_51_6 and k141_51_7)

172. Formyl-CoA Transferase (FORCT), EC 2.8.3.16
   Formyl-CoA(4-) + Oxalate <-> Formate + Oxalyl-CoA  (cytosol)
   Genes: k141_113_2

173. Oxalyl-CoA decarboxylase (OXCDC), EC 4.1.1.8
   H+ + Oxalyl-CoA -> CO2 + Formyl-CoA(4-)  (cytosol)
   Genes: k141_113_3

174. Ring 1,2-phenylacetyl-CoA epoxidase (NADPH) (PACCOAE)
   H+ + NADPH + O2 + Phenylacetyl-CoA -> H2O + NADP+ + Ring 1,2-epoxyphenylacetyl-CoA  (cytosol)
   Genes: k141_206_3

175. Ring 1,2-epoxyphenylacetyl-CoA isomerase (oxepin-CoA forming) (REPHACCOAI)
   Ring 1,2-epoxyphenylacetyl-CoA <-> 2-oxepin-2(3H)-ylideneacetyl-CoA  (cytosol)
   Genes: k141_110_78

176. Oxepin-CoA hydrolase/ 3-oxo-5,6-dehydrosuberyl-CoA semialdehyde dehydrogenase (NADP+) (OXCOAHDH)
   2-oxepin-2(3H)-ylideneacetyl-CoA + 2 H2O + NADP+ -> 3-oxo-5,6-dehydrosuberyl-CoA + 2 H+ + NADPH  (cytosol)

177. 3-oxo-5,6-dehydrosuberyl-CoA thiolase (OXDHCOAT), EC 2.3.1.223
   3-oxo-5,6-dehydrosuberyl-CoA + CoA -> 2,3-dehydroadipyl-CoA + Acetyl-CoA  (cytosol)
   Genes: k141_123_90 or (k141_110_78 and k141_123_90)

178. 2,3-dehydroadipyl-CoA hydratase (DHACOAH), EC 4.2.1.17
   2,3-dehydroadipyl-CoA + H2O <-> (3S)-3-Hydroxyadipyl-CoA  (cytosol)
   Genes: k141_110_157 or k141_123_91 or k141_285_75

179. Acetyl-CoA:acetoacetyl-CoA transferase (ACACCT), EC 2.8.3.8, 2.8.3.9
   Acetoacetate + Acetyl-CoA -> Acetoacetyl-CoA + Acetate  (cytosol)
   Genes: k141_213_2 or (k141_110_31 and k141_110_32)

180. Acetyl-CoA:hexanoate-CoA transferase (HXCT), EC 2.8.3.8
   Acetyl-CoA + Hexanoate (n-C6:0) -> Acetate + Hexanoyl-CoA (n-C6:0CoA)  (cytosol)
   Genes: k141_110_31 and k141_110_32

181. Phytase (periplasm) (PHYTSpp)
   6 H2O + Myo-Inositol hexakisphosphate -> Myo-Inositol + 6 Phosphate  (periplasm)
   Genes: k141_207_146

182. Propane-1,2-diol:NADP+ 1-oxidoreductase (PPDOy), EC 1.1.1
   H+ + D-Lactaldehyde + NADPH -> (R)-Propane-1,2-diol + NADP+  (cytosol)
   Genes: k141_128_24 or k141_96_5

183. Phenylpropanoate Dioxygenase (PPPNDO), EC 1.14.12.19
   H+ + NADH + O2 + Phenylpropanoate -> Cis-3-(3-carboxyethyl)-3,5-cyclohexadiene-1,2-diol + NAD+  (cytosol)
   Genes: k141_286_17 and k141_286_18 and k141_286_19 and k141_286_21

184. 2,3-dihydroxyphenylpropionate dehydrogenase (DHPPD), EC 1.3.1.87
   Cis-3-(3-carboxyethyl)-3,5-cyclohexadiene-1,2-diol + NAD+ -> 3-(2,3-Dihydroxyphenyl)propanoate + H+ + NADH  (cytosol)
   Genes: k141_286_20

185. Ribose 5-phosphate phosphatase (R5PPpp)
   H2O + Alpha-D-Ribose 5-phosphate -> Phosphate + D-Ribose  (periplasm)
   Genes: k141_224_35 or k141_68_17

186. L-rhamnose isomerase (RMI), EC 5.3.1.14
   L-Rhamnose <-> L-Rhamnulose  (cytosol)
   Genes: k141_9_4

187. Rhamnulokinase (RMK), EC 2.7.1.5
   ATP + L-Rhamnulose -> ADP + H+ + L-Rhamnulose 1-phosphate  (cytosol)
   Genes: k141_9_5

188. Ribulose-5-Phosphate Phosphatase (RU5PP)
   H2O + D-Ribulose 5-phosphate -> Phosphate + D-Ribulose  (cytosol)
   Genes: k141_110_106

189. Sucrose hydrolyzing enzyme (SUCR), EC 2.4.1.10, 2.4.1.4, 2.4.1.9, 3.2.1.10, 3.2.1.20, 3.2.1.26, 3.2.1.48
   H2O + Sucrose -> D-Fructose + D-Glucose  (cytosol)
   Genes: k141_208_12

190. D Tagatose 1 phosphate kinase (TAG1PK)
   ATP + D-Tagatose-1-phosphate -> ADP + 3 H+ + D-Tagatose 1,6-biphosphate  (cytosol)
   Genes: k141_72_31

191. L(+)-tartrate dehydratase (TARTD), EC 4.2.1.32
   L-tartrate -> H2O + Oxaloacetate  (cytosol)
   Genes: k141_53_17 and k141_53_18

192. Taurine dioxygenase (TAUDO), EC 1.14.11.17
   2-Oxoglutarate + O2 + Taurine -> Aminoacetaldehyde + CO2 + H+ + Sulfite + Succinate  (cytosol)
   Genes: k141_224_23

193. Alpha,alpha-trehalase (periplasm) (TREHpp), EC 3.2.1.28
   H2O + Trehalose -> 2 D-Glucose  (periplasm)
   Genes: k141_102_19

194. UDP-N-acetyl-D-galactosamine pyrophosphohydrolase (periplasm) (UACGALPpp), EC 3.6.1.45
   H2O + UDP-N-acetyl-D-galactosamine -> N-Acetyl-D-galactosamine 1-phosphate + 2 H+ + UMP  (periplasm)
   Genes: k141_200_3

195. N-acetyl-D-galactosamine 1-phosphatase (periplasm) (ACGAL1PPpp), EC 3.1.3.10
   N-Acetyl-D-galactosamine 1-phosphate + H2O -> N-Acetyl-D-galactosamine + Phosphate  (periplasm)

196. UDP-N-acetyl-D-glucosamine pyrophosphohydrolase (periplasm) (UACGAMPpp), EC 3.6.1.45
   H2O + UDP-N-acetyl-D-glucosamine -> N-Acetyl-D-glucosamine 1-phosphate + 2 H+ + UMP  (periplasm)
   Genes: k141_200_3

197. UDPgalactose pyrophosphohydrolase (UDPGALPpp), EC 3.6.1.45
   H2O + UDPgalactose -> Alpha-D-Galactose 1-phosphate + 2 H+ + UMP  (periplasm)
   Genes: k141_200_3

198. D-galactose 1-phosphatase (GAL1PPpp), EC 3.1.3.94
   Alpha-D-Galactose 1-phosphate + H2O -> D-Galactose + Phosphate  (periplasm)
   Genes: k141_207_133

199. UDPglucose pyrophosphohydrolase (UDPGPpp), EC 3.6.1.45, 3.6.1.8, 3.6.1.9
   H2O + UDPglucose -> D-Glucose 1-phosphate + 2 H+ + UMP  (periplasm)
   Genes: k141_200_3

200. UDP-D-glucuronate pyrophosphohydrolase (periplasm) (UGLCURPpp)
   H2O + UDP-D-glucuronate -> D-Glucuronate 1-phosphate + 2 H+ + UMP  (periplasm)
   Genes: k141_200_3

201. Uridine hydrolase (URIH), EC 3.2.2.3
   H2O + Uridine -> D-Ribose + Uracil  (cytosol)
   Genes: k141_201_30 or k141_241_15 or k141_285_81

202. Acyl-CoA dehydrogenase (pentanoyl-CoA) (VCOAD)
   FAD + Pentanoyl-CoA <-> FADH2 + Pent-2-enoyl-CoA  (cytosol)
   Genes: k141_272_80 or k141_285_72

203. Xylose isomerase (XYLI1), EC 5.3.1.5
   D-Xylose <-> D-Xylulose  (cytosol)
   Genes: k141_275_3

204. Xylulokinase (XYLK), EC 2.7.1.17
   ATP + D-Xylulose -> ADP + H+ + D-Xylulose 5-phosphate  (cytosol)
   Genes: k141_275_4 or k141_285_48

205. Gamma-glutamyl-gamma aminobutyric acid dehydrogenase (GGGABADr), EC 1.2.1.-
   Gamma-glutamyl-gamma-butyraldehyde + H2O + NADP+ <-> Gamma-glutamyl-gamma aminobutyric acid + 2 H+ + NADPH  (cytosol)
   Genes: k141_246_51

206. Gamma-glutamyl-gamma-aminobutyric acid hydrolase (GGGABAH), EC 3.5.1.94
   Gamma-glutamyl-gamma aminobutyric acid + H2O -> 4-Aminobutanoate + L-Glutamate  (cytosol)
   Genes: k141_246_49

207. Gamma glutamyl putrescine synthase (GGPTRCS), EC 6.3.1.11
   ATP + L-Glutamate + Putrescine -> ADP + Gamma-glutamyl-putrescine + H+ + Phosphate  (cytosol)
   Genes: k141_246_48

208. Gamma glutamyl putrescine oxidase (GGPTRCO)
   Gamma-glutamyl-putrescine + H2O + O2 -> Gamma-glutamyl-gamma-butyraldehyde + Hydrogen peroxide + Ammonium  (cytosol)
   Genes: k141_246_52